AGORA2 Streptococcus agalactiae GB00115: Vitamin A metabolism
Organism: Streptococcus agalactiae GB00115
4 reactions and 6 genes.

1. Retinol Dehydrogenase (All-Trans) (RDH1), EC 1.1.1.1, 1.1.1.105
   NAD+ + All-trans-Retinol <-> H+ + NADH + All-trans-Retinal  (cytosol)
   Genes: SAG0312_RS119300 or QOR44_RS07990 [WP_001200719.1] or SAG0312_RS119305

2. Retinol Isomerase (11-Cis) (RETI1), EC 5.2.1.7
   All-trans-Retinol <-> 11-cis-retinol  (cytosol)
   Genes: tpiA [WP_000087883.1]

3. Long-Chain-Alcohol O-Fatty-Acyltransferase (HMR_6671), EC 2.3.1.75, 2.3.1.76, 2.3.1.135
   Palmitoyl-CoA (n-C16:0CoA) + 11-cis-retinol <-> 11-Cis-Retinyl-Palmitate + CoA  (cytosol)
   Genes: WP_032456148.1 or SAG0312_RS118245

4. Acyl-CoA:retinol O-acyltransferase (RTNLAT)
   Acyl coenzyme A + All-trans-Retinol <-> Retinyl Ester + CoA + H+  (cytosol)
   Genes: SAG0312_RS118245 or WP_032456148.1